Valine, leucine and isoleucine metabolism in Saccharomyces cerevisiae S288C
Subsystem of Model Exported from COBRA Toolbox (hongzhonglu/yeast_GEM_multi_omics_analysis), a genome-scale metabolic model of Saccharomyces cerevisiae S288C. It holds 17 reactions and 9 genes.

- 2-oxobutanoate + H+ + pyruvate => (S)-2-acetyl-2-hydroxybutanoate + CO2 in the cytoplasm. 2-aceto-2-hydroxybutanoate synthase, encoded by (ILV6 [YCL009C] and ILV2 [YMR108W]) or ILV2 [YMR108W].
- (S)-2-acetyl-2-hydroxybutanoate + H+ + NADPH => (2R,3R)-2,3-dihydroxy-3-methylpentanoate + NADP(+) in the cytoplasm. ketol-acid reductoisomerase (2-aceto-2-hydroxybutanoate), encoded by ILV5 [YLR355C].
- (2R,3R)-2,3-dihydroxy-3-methylpentanoate => (S)-3-methyl-2-oxopentanoate + H2O in the cytoplasm. dihydroxy-acid dehydratase (2,3-dihydroxy-3-methylpentanoate), encoded by ILV3 [YJR016C].
- (2S)-2-isopropyl-3-oxosuccinate + H+ => 4-methyl-2-oxopentanoate + CO2 in the cytoplasm. 2-oxo-4-methyl-3-carboxypentanoate decarboxylation, no gene assigned.
- (2R,3S)-3-isopropylmalate <=> 2-isopropylmaleic acid + H2O in the cytoplasm. 3-isopropylmalate dehydratase, encoded by LEU1 [YGL009C].
- 2-isopropylmaleic acid + H2O <=> 2-isopropylmalate in the cytoplasm. 2-isopropylmalate hydratase, encoded by LEU1 [YGL009C].
- (2R,3S)-3-isopropylmalate + NAD => (2S)-2-isopropyl-3-oxosuccinate + H+ + NADH in the cytoplasm. 3-isopropylmalate dehydrogenase, encoded by LEU2 [YCL018W].
- (2S)-2-isopropyl-3-oxosuccinate + H+ => 4-methyl-2-oxopentanoate + CO2 in the cytoplasm. 2-oxo-4-methyl-3-carboxypentanoate decarboxylation, no gene assigned.
- 2-oxoglutarate + L-leucine <=> 4-methyl-2-oxopentanoate + L-glutamate in the cytoplasm. leucine transaminase, encoded by BAT2 [YJR148W].
- 2-oxoglutarate + L-isoleucine <=> (S)-3-methyl-2-oxopentanoate + L-glutamate in the cytoplasm. isoleucine transaminase, encoded by BAT2 [YJR148W].
- 2-oxoglutarate + L-valine <=> 3-methyl-2-oxobutanoate + L-glutamate in the cytoplasm. valine transaminase, encoded by BAT2 [YJR148W].
- H+ + 2 pyruvate => 2-acetyllactic acid + CO2 in the cytoplasm. acetolactate synthase, encoded by (ILV6 [YCL009C] and ILV2 [YMR108W]) or ILV2 [YMR108W].
- 2-acetyllactic acid + H+ + NADPH => (R)-2,3-dihydroxy-3-methylbutanoate + NADP(+) in the cytoplasm. acetohydroxy acid isomeroreductase, encoded by ILV5 [YLR355C].
- (R)-2,3-dihydroxy-3-methylbutanoate => 3-methyl-2-oxobutanoate + H2O in the cytoplasm. dihydroxy-acid dehydratase (2,3-dihydroxy-3-methylbutanoate), encoded by ILV3 [YJR016C].
- 3-methyl-2-oxobutanoate + acetyl-CoA + H2O => 2-isopropylmalate + CoA + H+ in the cytoplasm. 2-isopropylmalate synthase, encoded by LEU4 [YNL104C].
- 2-oxoglutarate + L-valine <=> 3-methyl-2-oxobutanoate + L-glutamate in the cytoplasm. valine transaminase, mitochondiral, encoded by BAT1 [YHR208W].
- NAD + (2R,3S)-3-methylmalate => 2-oxobutanoate + CO2 + NADH in the cytoplasm. (2R,3S)-3-methylmalate:NAD+ oxidoreductase, no gene assigned. metabolites observed in metabolomics data (PR #156)

Genes: ILV6, ILV2, LEU1, LEU4, LEU2, ILV5, ILV3, BAT2, BAT1